Urea cycle in Escherichia coli P0302308 13
Subsystem of AGORA2 Escherichia coli P0302308 13, a genome-scale metabolic model of Escherichia coli P0302308 13, version 2.01. It holds 7 reactions and 10 genes.

1. N-acetylglutamate synthase (ACGS), EC 2.3.1.1
   Acetyl-CoA + L-glutamate -> N-acetyl-L-glutamate(2-) + CoA + H+  (cytosol)
   Genes: 1116161.3.3299_1.peg

2. Acetylornithine deacetylase, reversible (ACODAr), EC 3.5.1.14, 3.5.1.16
   N(2)-acetyl-L-ornithine + H2O <-> Acetate + Ornithine  (cytosol)
   Genes: 1116161.3.1798_14.peg or 1116161.3.2199_10.peg or 1116161.3.3123_14.peg or 1116161.3.3876_8.peg

3. ornithine carbamoyltransferase (OCBT), EC 2.1.3.3
   Carbamoyl phosphate + Ornithine <-> L-citrulline + H+ + phosphate  (cytosol)
   Genes: 1116161.3.4820_21.peg

4. Ornithine Decarboxylase (ORNDC), EC 4.1.1.17
   H+ + Ornithine -> CO2 + Putrescine  (cytosol)
   Genes: ECP030230813_RS05885 or ECP030230813_RS18040

5. Spermidine Synthase (SPMS), EC 2.5.1.16
   S-Adenosylmethioninamine + Putrescine -> 5-Methylthioadenosine + H+ + Spermidine  (cytosol)
   Genes: ECP030230813_RS02915

6. N-acetyl-g-glutamyl-phosphate reductase (AGPR), EC 1.2.1.38
   2-acetamido-5-oxopentanoate + NADP+ + phosphate <-> N-acetyl-L-gamma-glutamyl phosphate(3-) + H+ + NADPH  (cytosol)
   Genes: 1116161.3.4520.peg

7. L-Glutamate 5-Semialdehyde Dehydratase (Spontaneous) (G5SADs)
   L-Glutamate 5-semialdehyde -> 1-Pyrroline-5-carboxylate + H2O + H+  (cytosol)